Pyrimidine metabolism in Capnocytophaga ochracea DSM 7271
Subsystem of KBase model GCF_000023285.1, a genome-scale metabolic model of Capnocytophaga ochracea DSM 7271. It holds 40 reactions and 31 genes.
The model file names no subsystems; reactions are grouped by the subsystem or pathway that their identifiers have in BiGG, VMH, KEGG or MetaCyc, so a group may be only a fragment of its pathway.

- ATP + CMP + H+ <=> ADP + CDP in the cytosol. ATP:CMP phosphotransferase (EC 2.7.4.14, 2.7.4.25), encoded by cmk. KEGG R00512.
- CDP + trdrd => H2O + dCDP + trdox in the cytosol. 2'-Deoxycytidine diphosphate:oxidized-thioredoxin 2'-oxidoreductase (EC 1.17.4.1), encoded by COCH_RS06035 or COCH_RS09920. KEGG R02024.
- ATP + H+ + dCMP <=> ADP + dCDP in the cytosol. ATP:dCMP phosphotransferase (EC 2.7.4.14, 2.7.4.25), encoded by cmk. KEGG R01665.
- NADPH + H+ + trdox <=> NADP + trdrd in the cytosol. NADPH:oxidized-thioredoxin oxidoreductase (EC 1.6.4.5, 1.8.1.9), encoded by trxB and COCH_RS00725. KEGG R02016.
- CTP + trdrd => H2O + dCTP + trdox in the cytosol. 2'-Deoxyuridine 5'-triphosphate:oxydized-thioredoxin 2'-oxidoreductase (EC 1.17.4.2), encoded by nrdD. KEGG R02022.
- UTP + trdrd => H2O + dUTP + trdox in the cytosol. 2'-Deoxyuridine 5'-triphosphate:oxydized-thioredoxin 2'-oxidoreductase (EC 1.17.4.2), encoded by nrdD. KEGG R02023.
- H2O + dUTP => PPi + 2 H+ + dUMP in the cytosol. dUTP nucleotidohydrolase (EC 3.6.1.19, 3.6.1.23), encoded by dut. KEGG R02100.
- ATP + Deoxyuridine <=> ADP + H+ + dUMP in the cytosol. ATP:deoxyuridine 5'-phosphotransferase (EC 2.7.1.21), encoded by COCH_RS06665. KEGG R02099.
- H2O + dUMP => Phosphate + Deoxyuridine in the cytosol. 2'-Deoxyuridine 5'-monophosphate phosphohydrolase (EC 3.1.3.5), encoded by (COCH_RS09015 and COCH_RS09010) or surE. KEGG R02102.
- Phosphate + Deoxyuridine <=> Uracil + deoxyribose-1-phosphate in the cytosol. deoxyuridine:orthophosphate 2-deoxy-D-ribosyltransferase (EC 2.4.2.1, 2.4.2.23, 2.4.2.3), encoded by COCH_RS09190 and COCH_RS09790. KEGG R02484.
- Uracil + ribose-5-phosphate => H2O + Pseudouridine 5'-phosphate in the cytosol. uracil hydro-lyase (adding D-ribose 5-phosphate;pseudouridine-5'-phosphate-forming) (EC 3.2.-.-, 4.2.1.70), encoded by (truB and truA) or (COCH_RS08600 and COCH_RS02805). KEGG R01055.
- Uracil + PRPP => PPi + H+ + UMP in the cytosol. UMP:diphosphate phospho-alpha-D-ribosyltransferase (EC 2.4.2.9), encoded by pyrR. KEGG R00966.
- H2O + UMP => Phosphate + Uridine in the cytosol. Uridine 5'-monophosphate phosphohydrolase (EC 3.1.3.5), encoded by COCH_RS09010 and COCH_RS09015. KEGG R00963.
- GTP + Uridine <=> GDP + H+ + UMP in the cytosol. GTP:uridine 5'-phosphotransferase (EC 2.7.1.48), encoded by udk. KEGG R00968.
- ATP + Uridine <=> ADP + H+ + UMP in the cytosol. ATP:uridine 5'-phosphotransferase (EC 2.7.1.48), encoded by udk. KEGG R00964.
- ITP + Uridine <=> H+ + IDP + UMP in the cytosol. ITP:uridine 5'-phosphotransferase (EC 2.7.1.48), encoded by udk. KEGG R00970.
- ITP + Cytidine <=> CMP + H+ + IDP in the cytosol. ITP:cytidine 5'-phosphotransferase (EC 2.7.1.48), encoded by cmk. KEGG R00962.
- ATP + H+ + UMP => ADP + UDP in the cytosol. ATP:UMP phosphotransferase (EC 2.7.4.14, 2.7.4.22, 2.7.4.4), no gene assigned. KEGG R00158.
- 2 H+ + Glucose-1-phosphate + UMP => H2O + UDP-glucose in the cytosol. UDP-glucose glucophosphohydrolase (EC 3.6.1.45, 3.6.1.8, 3.6.1.9), no gene assigned. KEGG R00287.
- 5-10-Methylenetetrahydrofolate + dUMP => dTMP + Dihydrofolate in the cytosol. 5,10-Methylenetetrahydrofolate:dUMP C-methyltransferase (EC 2.1.1.45), encoded by COCH_RS06250. KEGG R02101.
- H2O + dTMP => Phosphate + Thymidine in the cytosol. Thymidylate 5'-phosphohydrolase (EC 3.1.3.35, 3.1.3.5), encoded by COCH_RS09010 and COCH_RS09015. KEGG R01569.
- ATP + Thymidine <=> ADP + H+ + dTMP in the cytosol. ATP:thymidine 5'-phosphotransferase (EC 2.7.1.21), encoded by COCH_RS06665. KEGG R01567.
- ATP + H+ + dTMP => ADP + dTDP in the cytosol. ATP:dTMP phosphotransferase (EC 2.7.4.12, 2.7.4.13, 2.7.4.9), no gene assigned. KEGG R02094.
- UDP + trdrd => H2O + dUDP + trdox in the cytosol. 2'-Deoxyuridine 5'-diphosphate:oxidized-thioredoxin 2'-oxidoreductase (EC 1.17.4.1), encoded by COCH_RS06035 or COCH_RS09920. KEGG R02018.
- H2O + dCMP => Phosphate + Deoxycytidine in the cytosol. 2'-Deoxycytidine 5'-monophosphate phosphohydrolase (EC 3.1.3.-, 3.1.3.5), encoded by COCH_RS09010 and COCH_RS09015. KEGG R01664.
- H2O + H+ + Deoxycytidine => NH3 + Deoxyuridine in the cytosol. Deoxycytidine aminohydrolase (EC 3.5.4.14, 3.5.4.5), encoded by cdd. KEGG R02485.
- H2O + H+ + dCMP => NH3 + dUMP in the cytosol. dCMP aminohydrolase (EC 3.5.4.12), encoded by COCH_RS06890. KEGG R01663.
- PRPP + Orotate => PPi + H+ + Orotidylic acid in the cytosol. Orotidine-5'-phosphate:diphosphate phospho-alpha-D-ribosyl-transferase (EC 2.4.2.10), encoded by pyrE. KEGG R01870.
- H+ + Orotidylic acid => CO2 + UMP in the cytosol. orotidine-5'-phosphate carboxy-lyase (UMP-forming) (EC 4.1.1.23), encoded by pyrF. KEGG R00965.
- H2O + S-Dihydroorotate <=> H+ + N-Carbamoyl-L-aspartate in the cytosol. (S)-Dihydroorotate amidohydrolase (EC 3.5.2.3), encoded by COCH_RS00480 and COCH_RS03100. KEGG R01993.
- H2O + CMP => Phosphate + Cytidine in the cytosol. Cytidine-5'-monophosphate phosphohydrolase (EC 3.1.3.5, 3.1.3.91), encoded by COCH_RS09010 and COCH_RS09015. KEGG R00511.
- GTP + Cytidine <=> GDP + CMP + H+ in the cytosol. GTP:cytidine 5'-phosphotransferase (EC 2.7.1.-, 2.7.1.48), encoded by udk. KEGG R00517.
- ATP + Cytidine <=> ADP + CMP + H+ in the cytosol. ATP:cytidine 5'-phosphotransferase (EC 2.7.1.-, 2.7.1.213, 2.7.1.48), encoded by udk. KEGG R00513.
- UTP + Cytidine <=> UDP + CMP + H+ in the cytosol. UTP:cytidine 5'-phosphotransferase (EC 2.7.1.48), encoded by udk. KEGG R00516.
- H2O + H+ + Cytidine => NH3 + Uridine in the cytosol. Cytidine aminohydrolase (EC 3.5.4.5), encoded by cdd. KEGG R01878.
- H2O + UppppU => UTP + H+ + UMP in the cytosol. P1,P4-bis(5'-uridyl)-tetraphosphate uridylohydrolase (EC 3.6.1.17), encoded by COCH_RS08325. KEGG R00969.
- H2O + ATP + L-Glutamine + UTP => ADP + Phosphate + L-Glutamate + CTP + 2 H+ in the cytosol. UTP:L-glutamine amido-ligase (ADP-forming) (EC 6.3.4.2), encoded by COCH_RS00785. KEGG R00573.
- ATP + NH3 + UTP <=> ADP + Phosphate + CTP + 2 H+ in the cytosol. UTP:ammonia ligase(ADP-forming) (EC 6.3.4.2), encoded by COCH_RS00785. KEGG R00571.
- H2O + 2 ATP + L-Glutamine + H2CO3 => 2 ADP + Phosphate + L-Glutamate + 2 H+ + Carbamoylphosphate in the cytosol. hydrogen-carbonate:L-glutamine amido-ligase (ADP-forming, carbamate-phosphorylating) (EC 6.3.5.5), encoded by carB and carA. KEGG R00575.
- L-Aspartate + Carbamoylphosphate => Phosphate + H+ + N-Carbamoyl-L-aspartate in the cytosol. Carbamoyl-phosphate:L-aspartate carbamoyltransferase (EC 2.1.3.2), encoded by COCH_RS01865. KEGG R01397.